One subsystem of Path2Models BMID000000142290, a genome-scale metabolic model of Deinococcus gobiensis (strain DSM 21396 / JCM 16679 / CGMCC 1.7299 / I-0): 26 reactions and 14 genes.
The model assigns no subsystems; reactions are grouped by the KEGG pathway of their KEGG reaction, so a group may be only a fragment of its pathway. Arrows are two-way because the pipeline did not curate directions.

1. (S)-3-Hydroxybutanoyl-CoA:NAD+ oxidoreductase, EC 1.1.1.157, 1.1.1.211, 1.1.1.35
   H(+) + NADH(2-) + acetoacetyl-CoA(4-) <=> (S)-3-hydroxybutanoyl-CoA(4-) + NAD(+)  (intracellular)
   Genes: DGo_CA1677 or DGo_CA2234 or DGo_CA1203

2. (S)-3-Hydroxybutanoyl-CoA hydro-lyase, EC 4.2.1.-, 4.2.1.116, 4.2.1.17, 4.2.1.55
   H2O + crotonoyl-CoA(4-) <=> (S)-3-hydroxybutanoyl-CoA(4-)  (intracellular)
   Genes: DGo_CA0171 or DGo_CA2485 or DGo_CA0913

3. (S)-hydroxyhexanoyl-CoA:NAD+ oxidoreductase, EC 1.1.1.211, 1.1.1.35
   H(+) + NADH(2-) + 3-oxohexanoyl-CoA <=> (S)-3-hydroxyhexanoyl-CoA + NAD(+)  (intracellular)
   Genes: DGo_CA1677 or DGo_CA2234

4. (S)-Hydroxyhexanoyl-CoA hydro-lyase, EC 4.2.1.-, 4.2.1.17, 4.2.1.74
   H2O + trans-hex-2-enoyl-CoA <=> (S)-3-hydroxyhexanoyl-CoA  (intracellular)
   Genes: DGo_CA0171 or DGo_CA2485

5. (S)-hydroxyoctanoyl-CoA:NAD+ oxidoreductase, EC 1.1.1.211, 1.1.1.35
   H(+) + NADH(2-) + 3-oxooctanoyl-CoA <=> (S)-3-hydroxyoctanoyl-CoA + NAD(+)  (intracellular)
   Genes: DGo_CA1677 or DGo_CA2234

6. (S)-Hydroxyoctanoyl-CoA hydro-lyase, EC 4.2.1.17, 4.2.1.74
   H2O + trans-oct-2-enoyl-CoA <=> (S)-3-hydroxyoctanoyl-CoA  (intracellular)
   Genes: DGo_CA0171 or DGo_CA2485

7. (S)-hydroxydecanoyl-CoA:NAD+ oxidoreductase, EC 1.1.1.211, 1.1.1.35
   H(+) + NADH(2-) + 3-oxodecanoyl-CoA <=> (S)-3-hydroxydecanoyl-CoA + NAD(+)  (intracellular)
   Genes: DGo_CA1677 or DGo_CA2234

8. (S)-Hydroxydecanoyl-CoA hydro-lyase, EC 4.2.1.17, 4.2.1.74
   H2O + trans-dec-2-enoyl-CoA <=> (S)-3-hydroxydecanoyl-CoA  (intracellular)
   Genes: DGo_CA0171 or DGo_CA2485

9. (S)-3-hydroxydodecanoyl-CoA:NAD+ oxidoreductase, EC 1.1.1.211, 1.1.1.35
   H(+) + NADH(2-) + 3-oxolauroyl-CoA <=> (S)-3-hydroxylauroyl-CoA + NAD(+)  (intracellular)
   Genes: DGo_CA1677 or DGo_CA2234

10. (S)-3-Hydroxydodecanoyl-CoA hydro-lyase, EC 4.2.1.17, 4.2.1.74
   H2O + trans-dodec-2-enoyl-CoA(4-) <=> (S)-3-hydroxylauroyl-CoA  (intracellular)
   Genes: DGo_CA0171 or DGo_CA2485

11. (S)-3-Hydroxytetradecanoyl-CoA:NAD+ oxidoreductase, EC 1.1.1.211, 1.1.1.35
   H(+) + NADH(2-) + 3-oxotetradecanoyl-CoA <=> (S)-3-hydroxytetradecanoyl-CoA + NAD(+)  (intracellular)
   Genes: DGo_CA1677 or DGo_CA2234

12. (S)-3-Hydroxytetradecanoyl-CoA hydro-lyase, EC 4.2.1.17, 4.2.1.74
   H2O + trans-tetradec-2-enoyl-CoA <=> (S)-3-hydroxytetradecanoyl-CoA  (intracellular)
   Genes: DGo_CA0171 or DGo_CA2485

13. (S)-3-Hydroxyhexadecanoyl-CoA:NAD+ oxidoreductase, EC 1.1.1.211, 1.1.1.35
   H(+) + NADH(2-) + 3-oxopalmitoyl-CoA(4-) <=> NAD(+) + (S)-3-hydroxypalmitoyl-CoA  (intracellular)
   Genes: DGo_CA1677 or DGo_CA2234

14. (S)-3-Hydroxyhexadecanoyl-CoA hydro-lyase, EC 4.2.1.17, 4.2.1.74
   H2O + (E)-hexadec-2-enoyl-CoA <=> (S)-3-hydroxypalmitoyl-CoA  (intracellular)
   Genes: DGo_CA0171 or DGo_CA2485

15. Butanoyl-CoA:oxygen 2-oxidoreductase, EC 1.3.3.6, 1.3.8.1, 1.3.8.7, 1.3.99.-, 1.3.99.2, 1.3.99.3
   H(+) + crotonoyl-CoA(4-) + FADH2 <=> H(+) + butanoyl-CoA + FAD  (intracellular)
   Genes: DGo_PA0290

16. butanoyl-CoA:acetyl-CoA C-butanoyltransferase, EC 2.3.1.155, 2.3.1.16, 2.3.1.9
   CoA + 3-oxohexanoyl-CoA <=> acetyl-CoA(4-) + butanoyl-CoA  (intracellular)
   Genes: DGo_CA1206 or DGo_CA1669 or DGo_CA2275

17. Acetyl-CoA:acetyl-CoA C-acetyltransferase, EC 2.3.1.16, 2.3.1.9
   CoA + acetoacetyl-CoA(4-) <=> 2 acetyl-CoA(4-)  (intracellular)
   Genes: DGo_CA1206 or DGo_CA1669 or DGo_CA2275

18. Hexanoyl-CoA:(acceptor) 2,3-oxidoreductase, EC 1.3.3.6, 1.3.8.1, 1.3.8.7, 1.3.8.8, 1.3.99.-, 1.3.99.13, 1.3.99.2, 1.3.99.3
   H(+) + FADH2 + trans-hex-2-enoyl-CoA <=> H(+) + hexanoyl-CoA + FAD  (intracellular)
   Genes: DGo_PA0290

19. Octanoyl-CoA:oxygen 2-oxidoreductase, EC 1.3.3.6, 1.3.8.7, 1.3.8.8, 1.3.99.-, 1.3.99.13, 1.3.99.3
   H(+) + octanoyl-CoA(4-) + FAD <=> H(+) + FADH2 + trans-oct-2-enoyl-CoA  (intracellular)
   Genes: DGo_PA0290

20. Decanoyl-CoA:(acceptor) 2,3-oxidoreductase, EC 1.3.3.6, 1.3.8.7, 1.3.8.8, 1.3.99.-, 1.3.99.13, 1.3.99.3
   H(+) + FADH2 + trans-dec-2-enoyl-CoA <=> H(+) + decanoyl-CoA + FAD  (intracellular)
   Genes: DGo_PA0290

21. Lauroyl-CoA:(acceptor) 2,3-oxidoreductase, EC 1.3.3.6, 1.3.8.7, 1.3.8.8, 1.3.99.-, 1.3.99.13, 1.3.99.3
   H(+) + lauroyl-CoA(4-) + FAD <=> H(+) + FADH2 + trans-dodec-2-enoyl-CoA(4-)  (intracellular)
   Genes: DGo_PA0290

22. Glutaryl-CoA:(acceptor) 2,3-oxidoreductase (decarboxylating), EC 1.3.8.6, 1.3.99.7
   H(+) + CO(2) + crotonoyl-CoA(4-) + FADH2 <=> 2 H(+) + glutaryl-CoA(5-) + FAD  (intracellular)
   Genes: DGo_CA0055 or DGo_CA1329

23. Tetradecanoyl-CoA:(acceptor) 2,3-oxidoreductase, EC 1.3.3.6, 1.3.8.7, 1.3.8.8, 1.3.8.9, 1.3.99.-, 1.3.99.13, 1.3.99.3
   H(+) + myristoyl-CoA(4-) + FAD <=> H(+) + FADH2 + trans-tetradec-2-enoyl-CoA  (intracellular)
   Genes: DGo_PA0290

24. Fatty acid,reduced-flaboprotein:oxygen oxidoreductase (RH-hydroxylating or -epoxidizing), EC 1.14.14.1
   2-hydroxy fatty acid + H2O + an oxidized flavoprotein <=> a reduced flavoprotein + dioxygen + fatty acid anion  (intracellular)
   Genes: DGo_PB0521

25. Palmitoyl-CoA:oxygen 2-oxidoreductase, EC 1.3.3.6, 1.3.8.7, 1.3.8.8, 1.3.8.9, 1.3.99.-, 1.3.99.13, 1.3.99.3
   H(+) + palmitoyl-CoA + FAD <=> H(+) + FADH2 + (E)-hexadec-2-enoyl-CoA  (intracellular)
   Genes: DGo_PA0290

26. Palmitate:CoA ligase (AMP-forming), EC 6.2.1.12, 6.2.1.3
   diphosphate(3-) + AMP + palmitoyl-CoA <=> palmitate + CoA + ATP  (intracellular)
   Genes: DGo_CA1532

Genes: DGo_CA1677, DGo_CA2234, DGo_CA1203, DGo_CA0171, DGo_CA2485, DGo_CA0913, DGo_PA0290, DGo_CA1206, DGo_CA1669, DGo_CA2275, DGo_CA0055, DGo_CA1329, DGo_PB0521, DGo_CA1532

Subsystem: Fatty acid degradation